bin7.fa_assembly.RAST.mdl (vicru93/Community-scale-metabolic-modelling-in-AD): genome-scale metabolic model of an organism or community that the file does not name
File bin7.fa_assembly.RAST.mdl.xml in the GitHub repository vicru93/Community-scale-metabolic-modelling-in-AD.

The model has 964 reactions, 979 metabolites and 1130 genes. Metabolites by compartment: cytosol 879, extracellular space 100.
The model file names no subsystems; reactions are grouped by the subsystem or pathway that their identifiers have in BiGG, VMH, KEGG or MetaCyc, so a group may be only a fragment of its pathway.

Subsystems (reactions, genes):
- Reactions with no subsystem: 104, 279
- Exchange and demand reactions: 102, 0
- Glycerophospholipid metabolism: 72, 9
- Transport: 57, 80
- Purine metabolism: 50, 74
- Pyrimidine metabolism: 34, 51
- Porphyrin and chlorophyll metabolism: 29, 31
- Fatty acid biosynthesis: 27, 14
- Arginine and proline metabolism: 22, 29
- Fatty acid elongation: 18, 5
- Cysteine and methionine metabolism: 17, 25
- Valine, leucine and isoleucine degradation: 16, 12
- Glycine, serine and threonine metabolism: 16, 43
- Terpenoid backbone biosynthesis: 14, 12
- Alanine, aspartate and glutamate metabolism: 14, 41
- Transport, Inner Membrane: 14, 58
- Glycolysis / Gluconeogenesis: 13, 26
- Histidine metabolism: 13, 17
- Ubiquinone and other terpenoid-quinone biosynthesis: 13, 3
- Transport, extracellular: 12, 14
- Valine, leucine and isoleucine biosynthesis: 12, 20
- Lipopolysaccharide biosynthesis: 12, 9
- Lysine biosynthesis: 11, 19
- Fatty Acid Degradation: 11, 11
- Inorganic Ion Transport and Metabolism: 10, 12
- Nicotinate and nicotinamide metabolism: 10, 18
- Folate biosynthesis: 8, 16
- Peptidoglycan biosynthesis: 8, 20
- Pantothenate and CoA biosynthesis: 8, 17
- Galactose metabolism: 8, 20
- One carbon pool by folate: 8, 12
- Phenylalanine, tyrosine and tryptophan biosynthesis: 8, 7
- Amino sugar and nucleotide sugar metabolism: 8, 15
- Propanoate metabolism: 8, 20
- Starch and sucrose metabolism: 7, 12
- Citrate cycle (TCA cycle): 7, 10
- Pentose and glucuronate interconversions: 7, 18
- Methane metabolism: 7, 26
- Alternate Carbon Metabolism: 6, 8
- Glyoxylate and dicarboxylate metabolism: 6, 13
- Pentose phosphate pathway: 6, 24
- Transport, Outer Membrane Porin: 6, 6
- Nitrogen metabolism: 5, 6
- Pyruvate metabolism: 4, 13
- Butanoate metabolism: 4, 11
- Cofactor and Prosthetic Group Biosynthesis: 4, 4
- biotin biosynthesis I: 4, 6
- Cysteine Metabolism: 3, 9
- Murein Recycling: 3, 4
- Oxidative Phosphorylation: 3, 5
- Riboflavin metabolism: 3, 2
- Sulfur metabolism: 3, 4
- Fructose and mannose metabolism: 3, 9
- Citric Acid Cycle: 3, 8
- Lysine degradation: 3, 7
- D-Glutamine and D-glutamate metabolism: 3, 2
- Amino Acid Metabolism: 2, 5
- Transport, Peroxisomal: 2, 2
- Murein Biosynthesis: 2, 2
- Tryptophan metabolism: 2, 4
- Glutathione metabolism: 2, 4
- Phenylalanine metabolism: 2, 4
- aerobic respiration I (cytochrome c): 2, 7
- Vitamin B6 metabolism: 2, 2
- Carbon fixation in photosynthetic organisms: 2, 10
- Thiamine metabolism: 2, 2
- long-chain fatty acid activation: 2, 2
- D-Alanine metabolism: 2, 4
- Glycerolipid metabolism: 2, 2
- Fatty Acid Metabolism: 2, 0
- Benzoate degradation: 1, 2
- (aminomethyl)phosphonate degradation: 1, 2
- Taurine and hypotaurine metabolism: 1, 2
- Streptomycin biosynthesis: 1, 2
- Selenoamino acid metabolism: 1, 4
- L-lysine biosynthesis I: 1, 2
- Peptidoglycan Metabolism: 1, 8
- Synthesis and degradation of ketone bodies: 1, 4
- Purine and Pyrimidine Biosynthesis: 1, 4
- superoxide radicals degradation: 1, 4
- Oxidoreduction of electron transfer metabolites: 1, 18
- rubber biosynthesis: 1, 2
- acetoin degradation: 1, 2
- hydrogen oxidation III (anaerobic, NADP): 1, 2
- Selenocompound metabolism: 1, 1
- Carbon fixation pathways in prokaryotes: 1, 4
- Caprolactam degradation: 1, 2
- trehalose biosynthesis I: 1, 2
- Nucleotide Metabolism: 1, 2
- beta-Alanine metabolism: 1, 2
- Aminobenzoate degradation: 1, 2
- Cell Envelope Biosynthesis: 1, 1
- sedoheptulose bisphosphate bypass: 1, 6
- pyruvate fermentation to ethanol II: 1, 1
- Fatty acid activation: 1, 2
- thiazole biosynthesis II (aerobic bacteria): 1, 2
- methanogenesis from H2 and CO2: 1, 4
- S-methyl-5'-thioadenosine degradation III: 1, 3
- superpathway of branched chain amino acid biosynthesis: 1, 4
- coenzyme B/coenzyme M regeneration I (methanophenazine-dependent): 1, 2
- ATP biosynthesis: 1, 18
- molybdenum cofactor biosynthesis: 1, 2
- methyl-coenzyme M oxidation to CO2: 1, 2
- ARG transport: 1, 2
- superpathway of L-methionine biosynthesis (by sulfhydrylation): 1, 2
- Entner-Doudoroff pathway III (semi-phosphorylative): 1, 2
- thioredoxin pathway: 1, 6
- thiazole biosynthesis I (facultative anaerobic bacteria): 1, 2
- thiazole component of thiamine diphosphate biosynthesis I: 1, 6
- Nucleotide Salvage Pathway: 1, 0
- aminopropanol phosphate biosynthesis II: 1, 0
- L-lysine degradation VII: 1, 0
- superpathway of chorismate metabolism: 1, 0
- Transport, Nuclear: 1, 0
- superpathway of (Kdo)2-lipid A biosynthesis: 1, 0
- Teichoic acid biosynthesis: 1, 0
- Fatty acid oxidation: 1, 0
- Transport, Mitochondrial: 1, 0
- ophiobolin F biosynthesis: 1, 0

Biomass reaction GramNegativeBiomass: 0.0121667 DNA + 0.544167 Protein + 0.191167 mRNA + 0.00160004 CoA + 0.00160004 ACP + 0.00160004 NAD + 0.00160004 NADP + 0.00160004 K+ + 0.00160004 Mg + 0.00160004 fe3 + 0.00160004 Ca2+ + 0.00160004 Cl- + 0.00160004 Co2+ + 0.00160004 Cu2+ + 0.00160004 FAD + 0.00160004 Fe2+ + 0.00160004 Mn2+ + 0.00160004 Sulfate + 0.00160004 Zn2+ + 0.00160004 Pyridoxal phosphate + 0.00160004 Riboflavin + 0.00160004 S-Adenosyl-L-methionine + 0.00160004 10-Formyltetrahydrofolate + 0.00160004 Tetrahydrofolate + 0.00160004 5-Methyltetrahydrofolate + 0.00160004 GSH + 0.00160004 Heme + 0.00160004 Siroheme + 0.00160004 Spermidine + 0.00160004 Putrescine + 0.00160004 TPP + 0.00160004 Ubiquinone-8 + 0.00160004 2-Demethylmenaquinone 8 + 0.00160004 Menaquinone 8 + 0.00160004 Calomide + 0.0248035 Stearoylcardiolipin (B. subtilis) + 0.0248035 Phosphatidylglycerol dioctadecanoyl + 0.0248035 phosphatidylethanolamine dioctadecanoyl + 0.0320793 Lauroyl-KDO2-lipid IV(A) + 0.0320793 Bactoprenyl diphosphate + 0.0320793 Peptidoglycan polymer (n subunits) + 40 ATP + 40 H2O => 0.00160004 apo-ACP + 39.9984 Phosphate + 0.00160004 Dimethylbenzimidazole + 0.00160004 Cobinamide + 0.0320793 Peptidoglycan polymer (n-1 subunits) + 40 ADP + 40 H+ + Biomass